# Phospholipid Biosynthesis CL(15:0cycw5/16:1(9Z)/16:1(9Z)/14:0) (SMP0121454, PW122762)

Organism: Pseudomonas aeruginosa
Category: Metabolite Pathway / Metabolic
Propagated by homology from SMP0001142

## Steps
1. Dihydroxyacetone phosphate + Hydrogen Ion + NADPH => NADP + Glycerol 3-phosphate; catalysed by glycerol-3-phosphate dehydrogenase (aerobic); EC 1.1.1.94
2. CDP-DG(16:1(9Z)/14:0) + Glycerol 3-phosphate => Cytidine monophosphate + PGP(16:1(9Z)/14:0) + Hydrogen Ion; EC 2.7.8.5
3. PGP(16:1(9Z)/14:0) + Water => PG(16:1(9Z)/14:0) + Phosphate; catalysed by phosphatidylglycerophosphatase
4. PG(15:0cycw5/16:1(9Z)) + PG(16:1(9Z)/14:0) => CL(15:0cycw5/16:1(9Z)/16:1(9Z)/14:0) + Glycerol; catalysed by cardiolipin synthase (clsA); EC 2.7.8.-
5. Glycerol 3-phosphate + 9,10-Methylenetetradecanoyl-CoA => Coenzyme A + LPA(15:0cycw5/0:0); catalysed by Glycerol-3-phosphate acyltransferase (plsB)
6. LPA(15:0cycw5/0:0) + acyl-[acp] => a holo-[acyl-carrier protein] + PA(15:0cycw5/16:1(9Z)); EC 2.3.1.51
7. Cytidine triphosphate + Hydrogen Ion + PA(15:0cycw5/16:1(9Z)) => CDP-DG(15:0cycw5/16:1(9Z)) + Pyrophosphate
8. L-Serine + CDP-DG(15:0cycw5/16:1(9Z)) => Cytidine monophosphate + Hydrogen Ion + PS(15:0cycw5/16:1(9Z))
9. Hydrogen Ion + PS(15:0cycw5/16:1(9Z)) => Carbon dioxide + PE(15:0cycw5/16:1(9Z)); catalysed by Phosphatidylserine decarboxylase proenzyme (psd)
10. PE(15:0cycw5/16:1(9Z)) + PG(16:1(9Z)/14:0) => CL(15:0cycw5/16:1(9Z)/16:1(9Z)/14:0) + Ethanolamine
11. LPA(15:0cycw5/0:0) + Palmitoleyl-CoA => Coenzyme A + PA(15:0cycw5/16:1(9Z))
12. acyl-[acp] + Glycerol 3-phosphate => a holo-[acyl-carrier protein] + LPA(15:0cycw5/0:0); catalysed by Glycerol-3-phosphate acyltransferase (plsB); EC 2.3.1.15

## Linked pathways
Glycolysis and Pyruvate Dehydrogenase (SMP0000807) via Dihydroxyacetone phosphate

## Proteins
Cardiolipin synthase A (clsA, B7V5T6); acyl-[acp]; Phosphatidylserine decarboxylase proenzyme (psd, A6VD70); Glycerol-3-phosphate acyltransferase (plsB, B7V2U0)

## Metabolites
9,10-Methylenetetradecanoyl-CoA; CDP-DG(15:0cycw5/16:1(9Z)); CDP-DG(16:1(9Z)/14:0); CL(15:0cycw5/16:1(9Z)/16:1(9Z)/14:0); Carbon dioxide; Coenzyme A; Cytidine monophosphate; Cytidine triphosphate; Dihydroxyacetone phosphate; Ethanolamine; Glycerol; Glycerol 3-phosphate; Hydrogen Ion; L-Serine; LPA(15:0cycw5/0:0); NADP; NADPH; PA(15:0cycw5/16:1(9Z)); PE(15:0cycw5/16:1(9Z)); PG(15:0cycw5/16:1(9Z)); PG(16:1(9Z)/14:0); PGP(16:1(9Z)/14:0); PS(15:0cycw5/16:1(9Z)); Palmitoleyl-CoA; Phosphate; Pyrophosphate; Water; a holo-[acyl-carrier protein]

## Description
Phospholipids are membrane components in P. aeruginosa. All phospholipids contain sn-glycerol-3-phosphate esterified with fatty acids at the sn-1 and sn-2 positions. The reaction starts from a glycerone phosphate (dihydroxyacetone phosphate) produced in glycolysis. The glycerone phosphate is transformed into an sn-glycerol 3-phosphate (glycerol 3 phosphate) by NADPH-driven glycerol-3-phosphate dehydrogenase. sn-Glycerol 3-phosphate is transformed to a 1-acyl-sn-glycerol 3-phosphate (lysophosphatidic acid). This can be achieved by an sn-glycerol-3-phosphate acyltransferase that interacts either with a long-chain acyl-CoA or with an acyl-[acp]. The 1-acyl-sn-glycerol 3-phosphate is transformed into a 1,2-diacyl-sn-glycerol 3-phosphate (phosphatidic acid) through a 1-acylglycerol-3-phosphate O-acyltransferase. This compound is then converted into a CPD-diacylglycerol through a CTP phosphatidate cytididyltransferase. CPD-diacylglycerol can be transformed either into an L-1-phosphatidylserine or an L-1-phosphatidylglycerol-phosphate through a phosphatidylserine synthase or a phosphatidylglycerophosphate synthase, respectively. The L-1-phosphatidylserine transforms into L-1-phosphatidylethanolamine through a phosphatidylserine decarboxylase. On the other hand, L-1-phosphatidylglycerol-phosphate gets transformed into an L-1-phosphatidyl-glycerol through a phosphatidylglycerophosphatase. These 2 products combine to produce a cardiolipin and an ethanolamine. The L-1 phosphatidyl-glycerol can also interact with cardiolipin synthase resulting in a glycerol and a cardiolipin.

## References
PMID 17038190, PMID 28767643, PMID 8654980, PMID 10984043, PMID 19047519